Propanoate metabolism in Salmonella enterica subsp enterica serovar Enteritidis str 648900 1 16
Subsystem of AGORA2 Salmonella enterica subsp enterica serovar Enteritidis str 648900 1 16, a genome-scale metabolic model of Salmonella enterica subsp enterica serovar Enteritidis str 648900 1 16, version 2.01. It holds 16 reactions and 37 genes.

reaction | equation | compartment | EC | gene rule | PMID
12PPDSDH: S Propane 1 2 diol dehydratase | (S)-propane-1,2-diol → H2O + Propanal | cytosol | 4.2.1.28 | (WP_001256896.1 or SEEE0116_RS26950) or (SEEE0116_RS26960 or WP_001090597.1) or (SEEE0116_RS26955 or WP_000405052.1) | -
2HBO: 2-Hydroxybutyrate:NAD+ Oxidoreductase | 2-Hydroxybutyrate + NAD+ ⇌ 2-Oxobutanoate + H+ + NADH | cytosol | 1.1.1.27 | SEEE0116_RS38615 | -
OBTFL: 2-Oxobutanoate formate lyase | 2-Oxobutanoate + CoA → Formate + Propanoyl-CoA | cytosol | 2.3.1.54 | (SEEE0116_RS43040 or SEEE0116_RS33535 or SEEE0116_RS46270 or SEEE0116_RS40765) or SEEE0116_RS46270 | -
MCITS: 2-Methylcitrate Synthase | H2O + Oxaloacetate + Propanoyl-CoA → 2-methylcitrate(3-) + CoA + H+ | cytosol | 2.3.3.5 | (WP_000132748.1 or SEEE0116_RS30955) or SEEE0116_RS35460 | -
MCITD: 2-methylcitrate dehydratase | 2-methylcitrate(3-) → (Z)-but-2-ene-1,2,3-tricarboxylate + H2O | cytosol | 4.2.1.79 | WP_001272703.1 or SEEE0116_RS30960 | -
MICITD: 2-methylisocitrate dehydratase | (Z)-but-2-ene-1,2,3-tricarboxylate + H2O → (2S,3R)-3-hydroxybutane-1,2,3-tricarboxylate | cytosol | 4.2.1.99 | - | -
MCITL2: methylisocitrate lyase | (2S,3R)-3-hydroxybutane-1,2,3-tricarboxylate ⇌ Pyruvate + Succinate | cytosol | 4.1.3.30 | SEEE0116_RS30950 or WP_000052230.1 | -
MALCOAPYRCT: Malonyl CoA pyruvate carboxytransferase | Malonyl-CoA + Pyruvate ⇌ Acetyl-CoA + Oxaloacetate | cytosol | - | SEEE0116_RS36620 | -
PYRCT: S 2 Methyl 3 oxopropanoyl CoA pyruvate carboxyltransferase | (S)-methylmalonyl-CoA(5-) + Pyruvate ⇌ Oxaloacetate + Propanoyl-CoA | cytosol | - | SEEE0116_RS36620 | -
PTA2: Phosphate acetyltransferase | phosphate + Propanoyl-CoA → CoA + Propanoyl phosphate | cytosol | 2.3.1.8 | WP_000582935.1 or WP_000086692.1 or SEEE0116_RS29045 | -
PPAKr: Propionate kinase | ADP + Propanoyl phosphate ⇌ ATP + Propionate | cytosol | 2.7.2.1 | (WP_000095689.1 or SEEE0116_RS29040 or SEEE0116_RS46275) or (WP_000120647.1 or SEEE0116_RS46275) or SEEE0116_RS27035 or (WP_000120647.1 or SEEE0116_RS46275) | -
ACCOAL: Acetate Coenzyme A Ligase (ADP-Forming) | ATP + CoA + Propionate → ADP + phosphate + Propanoyl-CoA | cytosol | 6.2.1.13 | (WP_000010206.1 or SEEE0116_RS30965) and (SEEE0116_RS35805 or WP_000083871.1) | -
ACS2: Acetyl Coenzyme A Synthase (Propionate) | ATP + CoA + Propionate → AMP + Propanoyl-CoA + Diphosphate | cytosol | 6.2.1.17 | WP_000010206.1 or SEEE0116_RS30965 | -
3HPPD: 3-Hydroxypropionate Dehydrogenase | 3-hydroxypropionate + NAD+ ⇌ H+ + 3-oxopropanoate + NADH | cytosol | 1.1.1.59 | SEEE0116_RS25005 | -
MMSAD5: 3-Oxopropanoate:NADP+ oxidoreductase (decarboxylating, CoA-acetylating) | CoA + 3-oxopropanoate + NADP+ ⇌ H+ + Malonyl-CoA + NADPH | cytosol | - | WP_000799940.1 or WP_001289141.1 or SEEE0116_RS41845 | -
AACOAT: Acetoacetyl Coenzyme A:Acetate Coa-Transferase | Acetoacetate + ATP + CoA → Acetoacetyl-CoA + AMP + Diphosphate | cytosol | 6.2.1.16 | (SEEE0116_RS28105 or WP_000758418.1) and unknown gene | -